Path2Models BMID000000141429: Aminoacyl-tRNA biosynthesis
Organism: Lactobacillus reuteri (strain DSM 20016)
25 reactions and 51 genes.
The model assigns no subsystems; reactions are grouped by the KEGG pathway of their KEGG reaction, so a group may be only a fragment of its pathway. Arrows are two-way because the pipeline did not curate directions.

- (6S)-5,6,7,8-tetrahydrofolate + N-formylmethionyl-tRNA(fMet) ⇌ 10-formyltetrahydrofolate(2-) + Met-tRNA(Met) in the intracellular. 10-Formyltetrahydrofolate:L-methionyl-tRNA N-formyltransferase (EC 2.1.2.9), encoded by Lreu_1172.
- H(+) + diphosphate(3-) + AMP + Met-tRNA(Met) ⇌ ATP + L-methionine zwitterion + tRNA(Met) in the intracellular. L-Methionine:tRNAMet ligase (AMP-forming) (EC 6.1.1.10), encoded by Lreu_0210 or MetaCyc_GC7Y_215_MONOMER.
- H(+) + ATP + L-cysteine zwitterion + tRNA(Cys) ⇌ diphosphate(3-) + AMP + L-cysteinyl-tRNA(Cys) in the intracellular. L-Cysteine:tRNA(Cys) ligase (AMP-forming) (EC 6.1.1.16), encoded by Lreu_0303 or MetaCyc_GC7Y_317_MONOMER.
- H(+) + diphosphate(3-) + AMP + L-isoleucyl-tRNA(Ile) ⇌ L-isoleucine zwitterion + ATP + tRNA(Ile) in the intracellular. L-Isoleucine:tRNA(Ile) ligase (AMP-forming) (EC 6.1.1.5), encoded by Lreu_0598 or MetaCyc_GC7Y_645_MONOMER.
- H(+) + diphosphate(3-) + AMP + Asn-tRNA(Asn) ⇌ L-asparagine zwitterion + ATP + tRNA(Asn) in the intracellular. L-Asparagine:tRNA(Asn) ligase (AMP-forming) (EC 6.1.1.22), encoded by Lreu_1886 or MetaCyc_GC7Y_1969_MONOMER.
- H(+) + diphosphate(3-) + AMP + L-histidyl-tRNA(His) ⇌ L-histidine zwitterion + ATP + tRNA(His) in the intracellular. L-Histidine:tRNA(His) ligase (AMP-forming) (EC 6.1.1.21), encoded by Lreu_1830 or Lreu_1848 or MetaCyc_GC7Y_1913_MONOMER or MetaCyc_GC7Y_1931_MONOMER.
- H(+) + diphosphate(3-) + AMP + L-phenylalanyl-tRNA(Phe) ⇌ ATP + tRNA(Phe) + L-phenylalanine in the intracellular. L-Phenylalanine:tRNA(Ala) ligase (AMP-forming) (EC 6.1.1.20), encoded by Lreu_1217 or Lreu_1218 or MetaCyc_GC7Y_1278_MONOMER or MetaCyc_GC7Y_1279_MONOMER.
- 2 H(+) + diphosphate(3-) + AMP + Arg-tRNA(Arg) ⇌ ATP + L-argininium(1+) + tRNA(Arg) in the intracellular. L-Arginine:tRNA(Arg) ligase (AMP-forming) (EC 6.1.1.19), encoded by Lreu_1270 or MetaCyc_GC7Y_1331_MONOMER.
- H(+) + diphosphate(3-) + AMP + glycyl-tRNA(Gly) ⇌ glycine + ATP + tRNA(Gly) in the intracellular. glycine:tRNA(Gly) ligase (AMP-forming) (EC 6.1.1.14), encoded by Lreu_0740 or Lreu_0741 or MetaCyc_GC7Y_787_MONOMER or MetaCyc_GC7Y_788_MONOMER.
- ATP + L-aspartate(1-) + tRNA(Asp) ⇌ diphosphate(3-) + AMP + L-aspartyl-tRNA(Asn) in the intracellular. L-Aspartate:tRNA(Asp) ligase (AMP-forming) (EC 6.1.1.12, 6.1.1.23), encoded by Lreu_0724 or MetaCyc_GC7Y_771_MONOMER.
- H2O + ATP + L-glutamine zwitterion + L-aspartyl-tRNA(Asn) ⇌ 2 H(+) + ADP + L-glutamate + Asn-tRNA(Asn) + phosphate in the intracellular. Asp-tRNA(Asn):L-glutamine amido-ligase (ADP-forming) (EC 6.3.5.6), encoded by Lreu_1440 or Lreu_1441 or Lreu_1442.
- H2O + ATP + L-glutamine zwitterion + L-glutamyl-tRNA(Glu) ⇌ 2 H(+) + ADP + L-glutamate + Gln-tRNA(Gln) + phosphate in the intracellular. Glu-tRNA(Gln):L-glutamine amido-ligase(ADP-forming) (EC 6.3.5.7), encoded by Lreu_1440 or Lreu_1441 or Lreu_1442 or MetaCyc_GC7Y_1518_MONOMER or MetaCyc_GC7Y_1519_MONOMER or MetaCyc_GC7Y_1520_MONOMER.
- H(+) + diphosphate(3-) + AMP + Gln-tRNA(Gln) ⇌ ATP + L-glutamine zwitterion + tRNA(Gln) in the intracellular. L-Glutamine:tRNA(Gln) ligase (AMP-forming) (EC 6.1.1.18), no gene assigned.
- H(+) + ATP + tRNA(Gln) + L-glutamate ⇌ diphosphate(3-) + AMP + L-glutamyl-tRNA(Glu) in the intracellular. L-Glutamate:tRNA(Gln) ligase (AMP-forming) (EC 6.1.1.24), encoded by Lreu_1201 or MetaCyc_GC7Y_1262_MONOMER.
- ATP + L-glutamate + tRNA(Glu) ⇌ diphosphate(3-) + AMP + L-glutamyl-tRNA(Glu) in the intracellular. L-glutamate:tRNA(Glu) ligase (AMP-forming) (EC 6.1.1.17, 6.1.1.24), encoded by Lreu_1201 or MetaCyc_GC7Y_1262_MONOMER.
- H(+) + diphosphate(3-) + AMP + L-seryl-tRNA(Ser) ⇌ ATP + L-serine + tRNA(Ser) in the intracellular. L-Serine:tRNA(Ser) ligase (AMP-forming) (EC 6.1.1.11), encoded by Lreu_0097 or MetaCyc_GC7Y_97_MONOMER.
- H(+) + ATP + L-serine + tRNA(Sec) ⇌ diphosphate(3-) + AMP + L-seryl-tRNA(Sec) in the intracellular. L-serine:tRNASec ligase (AMP-forming) (EC 6.1.1.11), encoded by Lreu_0097 or MetaCyc_GC7Y_97_MONOMER.
- H(+) + diphosphate(3-) + AMP + L-valyl-tRNA(Val) ⇌ L-valine zwitterion + ATP + tRNA(Val) in the intracellular. L-Valine:tRNAVal ligase (AMP-forming) (EC 6.1.1.9), encoded by Lreu_0504 or MetaCyc_GC7Y_522_MONOMER.
- H(+) + diphosphate(3-) + AMP + Ala-tRNA(Ala) ⇌ ATP + L-alanine zwitterion + tRNA(Ala) in the intracellular. L-Alanine:tRNA(Ala) ligase (AMP-forming) (EC 6.1.1.7), encoded by Lreu_0533 or MetaCyc_GC7Y_551_MONOMER.
- H(+) + ATP + L-lysinium(1+) + MNXM95609 ⇌ diphosphate(3-) + AMP + L-lysyl-tRNA(Lys) in the intracellular. L-Lysine:tRNALys ligase (AMP-forming) (EC 6.1.1.6), encoded by Lreu_0271 or MetaCyc_GC7Y_276_MONOMER.
- H(+) + diphosphate(3-) + AMP + Leu-tRNA(Leu) ⇌ L-leucine zwitterion + ATP + tRNA(Leu) in the intracellular. L-Leucine:tRNA(Leu) ligase (AMP-forming) (EC 6.1.1.4), encoded by Lreu_1295 or MetaCyc_GC7Y_1358_MONOMER.
- H(+) + diphosphate(3-) + AMP + L-threonyl-tRNA(Thr) ⇌ L-threonine zwitterion + ATP + tRNA(Thr) in the intracellular. L-Threonine:tRNA(Thr) ligase (AMP-forming) (EC 6.1.1.3), encoded by Lreu_1863 or MetaCyc_GC7Y_1946_MONOMER.
- H(+) + diphosphate(3-) + AMP + L-tryptophyl-tRNA(Trp) ⇌ ATP + tRNA(Trp) + L-tryptophan zwitterion in the intracellular. L-Tryptophan -tRNA(Trp) ligase (AMP-forming) (EC 6.1.1.2), encoded by Lreu_0204 or MetaCyc_GC7Y_209_MONOMER.
- H(+) + diphosphate(3-) + AMP + L-tyrosyl-tRNA(Tyr) ⇌ ATP + L-tyrosine zwitterion + tRNA(Tyr) in the intracellular. L-Tyrosine:tRNA(Tyr) ligase (AMP-forming) (EC 6.1.1.1), encoded by Lreu_0148 or MetaCyc_GC7Y_148_MONOMER.
- H(+) + diphosphate(3-) + AMP + L-prolyl-tRNA(Pro) ⇌ L-proline + ATP + tRNA(Pro) in the intracellular. L-proline:tRNA(Pro) ligase (AMP-forming) (EC 6.1.1.15), encoded by Lreu_0693 or MetaCyc_GC7Y_740_MONOMER.